One subsystem of EMBL GEMs Bradyrhizobium japonicum USDA 6, a genome-scale metabolic model of Bradyrhizobium japonicum USDA 6: 5 reactions and 3 genes.
The model file names no subsystems; reactions are grouped by the subsystem or pathway that their identifiers have in BiGG, VMH, KEGG or MetaCyc, so a group may be only a fragment of its pathway.

1. Cyanate transport via proton symport
   Cyanate [extracellular space] + H+ [extracellular space] => Cyanate [cytosol] + H+ [cytosol]

2. D-glucarate transport via proton symport, reversible
   D-Glucarate [extracellular space] + H+ [extracellular space] <=> D-Glucarate [cytosol] + H+ [cytosol]
   Genes: WP_014493967.1

3. 3-hydroxycinnamic acid transport via proton symport, reversible
   3-hydroxycinnamic acid [extracellular space] + H+ [extracellular space] <=> 3-hydroxycinnamic acid [cytosol] + H+ [cytosol]
   Genes: WP_014490491.1

4. 3-(3-hydroxyphenyl)propionate transport via proton symport, reversible
   3-(3-hydroxy-phenyl)propionate [extracellular space] + H+ [extracellular space] <=> 3-(3-hydroxy-phenyl)propionate [cytosol] + H+ [cytosol]
   Genes: WP_014490491.1

5. 3-phenylpropionate transport via proton symport, reversible
   H+ [extracellular space] + Phenylpropanoate [extracellular space] <=> H+ [cytosol] + Phenylpropanoate [cytosol]
   Genes: WP_014493943.1

Subsystem: Putative Transporters